Organism: Escherichia coli
Category: Metabolic

Summary:
Phospholipids are membrane components in E. coli. The major phospholipids of E. coli are phosphatidylethanolamine, phosphatidylglycerol and cardiolipin. All phospholipids contain sn-glycerol-3-phosphate esterified with fatty acids at the sn-1 and sn-2 positions. The reaction starts from a glycerone phosphate (dihydroxyacetone phosphate) produced in glycolysis. The glycerone phosphate is transformed to a sn-glycerol 3-phosphate (glycerol 3 phosphate) by NADPH driven glycerol-3-phosphate dehydrogenase. Sn-glycerol 3-phosphate is transformed to a 1-acyl-sn-glycerol 3-phosphate(1-oleyl-2-lyso-phosphatidate , 1-palmitoylglycerol 3-phosphate , 1-stearoyl-sn-glycerol 3-phosphate). This can be achieve by a sn-glycerol-3-phosphate 1-0-acyltransferase that interacts either with a long-chain acyl-CoA or with an acyl-[acp]. The 1-acyl-sn-glycerol 3-phosphate is transformed into a 1,2-diacyl-sn-glycerol 3-phosphate through a 1-acylglycerol-3-phosphate O-acyltransferase. This compound is then converted into a CPD-diacylglycerol through a CTP (phosphatidate cytididyltransferase. CPD-diacylglycerol can be transformed either to a L-1-phosphatidylserine or a L-1-phosphatidylglycerol-phosphate through a phosphatidylserine synthase or a phosphatidylglycerophosphate synthase respectively. The L-1-phosphatidylserine transforms into L-1-phosphatidylethanolamine through a phosphatidylserine decarboxylase, o the other hand L-1-phosphatidylglycerol-phosphate gets transformed into a L-1-phosphatidyl-glycerol through a phosphatidylglycerophosphatase. These 2 products combines produce a cardiolipin and a ethanolamine. The L-1 phosphatidyl-glycerol can also interact with cardiolipin synthase resulting in a glycerol and a cardiolipin.

References:
PMID 26443744

Pathway: Phospholipid Biosynthesis CL(10:0/15:1(9Z)/20:1(13Z)/25:1(11Z)) (PW756728)